73030.0 (lanl/friendlyNets): Valine, leucine and isoleucine biosynthesis
Organism: Dechloromonas agitata
11 reactions and 13 genes.
The model file names no subsystems; reactions are grouped by the subsystem or pathway that their identifiers have in BiGG, VMH, KEGG or MetaCyc, so a group may be only a fragment of its pathway.

1. (R)-2,3-Dihydroxy-3-methylpentanoate:NADP+ oxidoreductase (isomerizing) (rxn03435_c0), EC 1.1.1.86
   2,3-Dihydroxy-3-methylvalerate + NADP ⇌ (R)-3-Hydroxy-3-methyl-2-oxopentanoate + NADPH + H+  (cytosol)
   Genes: MBF1166103.1

2. L-Valine:pyruvate aminotransferase (rxn00904_c0), EC 2.6.1.66
   L-Valine + Pyruvate ⇌ L-Alanine + 3-Methyl-2-oxobutanoate  (cytosol)
   Genes: MBF1164326.1

3. acetyl-CoA:3-methyl-2-oxobutanoate C-acetyltransferase (thioester-hydrolysing, carboxymethyl-forming) (rxn00902_c0), EC 2.3.3.13, 4.1.3.12
   H2O + Acetyl-CoA + 3-Methyl-2-oxobutanoate → 2-Isopropylmalate + CoA + H+  (cytosol)
   Genes: MBF1164218.1 or MBF1165458.1

4. 2-Isopropylmalate hydro-lyase (rxn02789_c0), EC 4.2.1.33
   2-Isopropylmalate ⇌ H2O + 2-Isopropylmaleate  (cytosol)
   Genes: MBF1164029.1 or MBF1164027.1 or (MBF1164029.1 and MBF1164027.1)

5. 3-Isopropylmalate hydro-lyase (rxn02811_c0), EC 4.2.1.33
   3-Isopropylmalate ⇌ 2-Isopropylmaleate + H2O  (cytosol)
   Genes: MBF1164029.1 or MBF1164027.1 or (MBF1164029.1 and MBF1164027.1)

6. 3-Isopropylmalate:NAD+ oxidoreductase (rxn03062_c0), EC 1.1.1.85
   NAD + 3-Isopropylmalate ⇌ 2-isopropyl-3-oxosuccinate + NADH + H+  (cytosol)
   Genes: MBF1164030.1

7. 2-Oxo-4-methyl-3-carboxypentanoate decarboxylation (rxn01208_c0)
   H+ + 2-isopropyl-3-oxosuccinate → CO2 + 4MOP  (cytosol)

8. (R)-2,3-Dihydroxy-3-methylpentanoate hydro-lyase (rxn03437_c0), EC 4.2.1.9
   2,3-Dihydroxy-3-methylvalerate → H2O + 3MOP  (cytosol)
   Genes: MBF1164358.1

9. (2R,3S)-3-methylmalate:NAD+ oxidoreductase (rxn00735_c0), EC 1.1.1.85
   NADH + CO2 + 2-Oxobutyrate ⇌ D-erythro-3-Methylmalate + NAD  (cytosol)
   Genes: MBF1164030.1

10. (R)-2,3-Dihydroxy-3-methylbutanoate:NADP+ oxidoreductase (isomerizing) (rxn03068_c0), EC 1.1.1.86
   NADP + 2,3-Dihydroxy-isovalerate ⇌ 2-Oxo-3-hydroxyisovalerate + NADPH + H+  (cytosol)
   Genes: MBF1166103.1

11. pyruvate:2-oxobutanoate acetaldehydetransferase (decarboxylating) (rxn08043_c0), EC 2.2.1.6
   Pyruvate + H+ + 2-Oxobutyrate → 2-Aceto-2-hydroxybutanoate + CO2  (cytosol)
   Genes: MBF1166104.1 or MBF1165147.1 or MBF1166105.1 or MBF1165148.1 or MBF1165171.1